One subsystem of Model Exported from COBRA Toolbox (hongzhonglu/yeast_GEM_multi_omics_analysis), a genome-scale metabolic model of Saccharomyces cerevisiae S288C: 3 reactions and 2 genes.

1. itaconate-CoA ligase (ADP-forming)
   ATP + CoA + itaconate <-> ADP + itaconyl-CoA + phosphate  (cytoplasm)
   Genes: LSC2 and LSC1

2. spontaneous cis-aconitate(3-) to trans-aconitate
   cis-aconitate <-> trans-aconitate  (cytoplasm)

3. spontaneous cis-aconitate(3-) to trans-aconitate
   cis-aconitate <-> trans-aconitate  (cytoplasm)

Genes: LSC2, LSC1

Subsystem: C5-branched dibasic acid metabolism